One subsystem of KBase model GCF_000015285.1, a genome-scale metabolic model of Psychromonas ingrahamii 37: 3 reactions and 2 genes.
The model file names no subsystems; reactions are grouped by the subsystem or pathway that their identifiers have in BiGG, VMH, KEGG or MetaCyc, so a group may be only a fragment of its pathway.

1. Na+/Proline-L symporter
   L-Proline [extracellular space] + Na+ [extracellular space] ⇌ L-Proline [cytosol] + Na+ [cytosol]
   Genes: PING_RS18035

2. L-lactate reversible transport via proton symport
   H+ [extracellular space] + L-Lactate [extracellular space] ⇌ H+ [cytosol] + L-Lactate [cytosol]
   Genes: PING_RS07500

3. calcium transport in/out via proton antiporter, EC 2.A.19.-.-
   Ca2+ [extracellular space] + H+ [cytosol] → Ca2+ [cytosol] + H+ [extracellular space]

Genes: PING_RS18035, PING_RS07500

Subsystem: Transport, extracellular